Histidine metabolism in Firmicutes bacterium ASF500
Subsystem of 1378168.0 (lanl/friendlyNets), a genome-scale metabolic model of Firmicutes bacterium ASF500. It holds 7 reactions and 11 genes.
The model file names no subsystems; reactions are grouped by the subsystem or pathway that their identifiers have in BiGG, VMH, KEGG or MetaCyc, so a group may be only a fragment of its pathway.

- L-Histidinol + NAD ⇌ L-Histidinal + NADH + H+ in the cytosol. L-Histidinol:NAD+ oxidoreductase (EC 1.1.1.23), encoded by USF26380.1.
- H2O + NAD + L-Histidinal → NADH + 2 H+ + L-Histidine in the cytosol. L-Histidinal:NAD+ oxidoreductase (EC 1.1.1.23), encoded by USF26380.1.
- L-Histidine → Urocanate + NH3 in the cytosol. L-histidine ammonia-lyase (urocanate-forming) (EC 4.3.1.3), encoded by USF26877.1 or USF27845.1 or USF28337.1 or USF26046.1 or USF26030.1.
- H+ + 4-Imidazolone-5-propanoate ⇌ H2O + Urocanate in the cytosol. 4,5-Dihydro-4-oxo-5-imidazolepropanoate hydro-lyase (EC 4.2.1.49), encoded by USF26856.1.
- 4-Imidazolone-5-propanoate + H2O + H+ → N-Formimino-L-glutamate in the cytosol. 4-imidazolone-5-propanoate amidohydrolase (EC 3.5.2.7), encoded by USF26857.1.
- L-Glutamate + 5-Formiminotetrahydrofolate ⇌ Tetrahydrofolate + N-Formimino-L-glutamate in the cytosol. 5-Formiminotetrahydrofolate:L-glutamate N-formiminotransferase (EC 2.1.2.5), encoded by USF26854.1 or USF26854.1.
- Imidazole acetaldehyde + H2O + NAD → 4-Imidazoleacetate + NADH + 2 H+ in the cytosol. Imidazole acetaldehyde:NAD+ oxidoreductase (EC 1.2.1.3), encoded by USF26204.1 or USF28556.1.

Genes: USF26877.1, USF27845.1, USF28337.1, USF26046.1, USF26030.1, USF26380.1, USF26857.1, USF26204.1, USF28556.1, USF26856.1, USF26854.1